One subsystem of Model Exported from COBRA Toolbox (emilpaulitz/PCM), a genome-scale metabolic model of an organism or community that the file does not name: 4 reactions.

1. phospholipase D, EC 3.1.4.4
   H2O, water [cytosol] + [GP0101] PC(16:0/18:2(9Z,12Z)) [outerChloroplastEnvelopeMembrane] + 0.44804 prot_standard [chloroplast] => H+, proton [cytosol] + Choline [cytosol] + [GP1001] PA(16:0/18:2(9Z,12Z)), eukaryotic [outerChloroplastEnvelopeMembrane]

2. phospholipase D, EC 3.1.4.4
   H2O, water [cytosol] + [GP0101] PC(18:2(9Z,12Z)/18:2(9Z,12Z)) [outerChloroplastEnvelopeMembrane] + 0.44804 prot_standard [chloroplast] => H+, proton [cytosol] + Choline [cytosol] + [GP1001] PA(18:2(9Z,12Z)/18:2(9Z,12Z)) [outerChloroplastEnvelopeMembrane]

3. sn-Glycerol-3-phosphate:NAD+ 2-oxidoreductase, EC 1.1.1.8
   NADH + H+, proton + glycerone phosphate + 0.44804 prot_standard => sn-Glycerol 3-phosphate + NAD+  (chloroplast)

4. sn-glycerol-3-phosphate:NADP+ 2-oxidoreductase, EC 1.1.1.94
   NADP+ + sn-Glycerol 3-phosphate + 0.44804 prot_standard => NADPH + H+, proton + glycerone phosphate  (chloroplast)
   Note: Evidence and GPR from Uniprot or BRENDA

Subsystem: glycerophospholipid metabolism